# Metabolic pathways - Streptomyces camelliae (part 7 of 9)
KEGG pathway scaj01100
Organism: Streptomyces camelliae (Prokaryotes > Bacteria > Actinomycetota > Streptomyces)
The steps and any description are KEGG's general ones. This genome's genes are matched to them by orthology.

[Further reactions]
- L-Tyrosyl-[pcp] <=> beta-Hydroxy-L-tyrosyl-[pcp]. L-Tyrosyl-[pcp] + Oxygen <=> beta-Hydroxy-L-tyrosyl-[pcp] + H2O (R06752). Catalysed by novobiocin biosynthesis protein NovI: O1G22_18790.
- 3-Amino-4,7-dihydroxycoumarin <=> 8-Demethylnovobiocic acid. ATP + 3-Dimethylallyl-4-hydroxybenzoate + 3-Amino-4,7-dihydroxycoumarin <=> AMP + Diphosphate + 8-Demethylnovobiocic acid (R10453, EC 6.3.1.15). Catalysed by 8-demethylnovobiocic acid synthase: O1G22_18810.
- Mandelonitrile <=> Prunasin. Prunasin + H2O <=> Mandelonitrile + D-Glucose (R02558, EC 3.2.1.21). Catalysed by beta-glucosidase: O1G22_00320, O1G22_01290, O1G22_12130, O1G22_29030; beta-glucosidase: O1G22_01330, O1G22_26705, O1G22_28410.
- Prunasin <=> Amygdalin. Prunasin + D-Glucose <=> Amygdalin + H2O (R02985, EC 3.2.1.21). Catalysed by beta-glucosidase: O1G22_00320, O1G22_01290, O1G22_12130, O1G22_29030; beta-glucosidase: O1G22_01330, O1G22_26705, O1G22_28410.
- Isoquercitrin <=> Rutin. Rutin + H2O <=> Isoquercitrin + beta-L-Rhamnose (R13063, EC 3.2.1.40). Catalysed by alpha-L-rhamnosidase: O1G22_02880.
- Quercetin <=> Isoquercitrin. Isoquercitrin + H2O <=> Quercetin + beta-D-Glucose (R13065, EC 3.2.1.21). Catalysed by beta-glucosidase: O1G22_00320, O1G22_01290, O1G22_12130, O1G22_29030; beta-glucosidase: O1G22_01330, O1G22_26705, O1G22_28410.
- Ferulate <=> Feruloyl-CoA. Ferulate + CoA + ATP <=> Feruloyl-CoA + Products of ATP breakdown (R05744, EC 6.2.1.34). Catalysed by trans-feruloyl-CoA synthase: O1G22_04130.
- 4-Coumaryl alcohol <=> p-Hydroxyphenyl lignin (R04007, EC 1.11.1.21). Catalysed by catalase-peroxidase: katG.
- Coniferyl alcohol <=> Guaiacyl lignin (R02596, EC 1.11.1.21). Catalysed by catalase-peroxidase: katG.
- Sinapyl alcohol <=> Syringyl lignin (R03919, EC 1.11.1.21). Catalysed by catalase-peroxidase: katG.
- Itaconate <=> Itaconyl-CoA. ATP + Itaconate + CoA <=> ADP + Orthophosphate + Itaconyl-CoA (R02404, EC 6.2.1.5). Catalysed by succinyl-CoA synthetase alpha subunit: sucD; succinyl-CoA synthetase beta subunit: sucC.
- Itaconate <=> Itaconyl-CoA. Succinyl-CoA + Itaconate <=> Succinate + Itaconyl-CoA (R02407, EC 2.8.3.-). Catalysed by itaconate CoA-transferase: O1G22_33055.
- 2-Deoxy-5-keto-D-gluconic acid 6-phosphate <=> 2-Deoxy-5-keto-D-gluconic acid. 2-Deoxy-5-keto-D-gluconic acid + ATP <=> 2-Deoxy-5-keto-D-gluconic acid 6-phosphate + ADP (R05661, EC 2.7.1.92). Catalysed by 5-dehydro-2-deoxygluconokinase: iolC (O1G22_04315), iolC (O1G22_27180).
- D-Fructose 6-phosphate <=> D-Fructose 1,6-bisphosphate. Diphosphate + D-Fructose 6-phosphate <=> Orthophosphate + D-Fructose 1,6-bisphosphate (R00764, EC 2.7.1.90). Catalysed by ATP-dependent phosphofructokinase / diphosphate-dependent phosphofructokinase: O1G22_13590, O1G22_30615, O1G22_35730.
- D-Ribulose 5-phosphate <=> D-Ribulose. ATP + D-Ribulose <=> ADP + D-Ribulose 5-phosphate (R01526, EC 2.7.1.16). Catalysed by L-ribulokinase: araB (O1G22_26930).
- GTP <=> Guanosine 3'-diphosphate 5'-triphosphate. ATP + GTP <=> AMP + Guanosine 3'-diphosphate 5'-triphosphate (R00429, EC 2.7.6.5). Catalysed by GTP diphosphokinase / guanosine-3',5'-bis(diphosphate) 3'-diphosphatase: O1G22_11380, relA (O1G22_34230).
- Guanosine 3'-diphosphate 5'-triphosphate <=> Guanosine 3',5'-bis(diphosphate). Guanosine 3'-diphosphate 5'-triphosphate + H2O <=> Guanosine 3',5'-bis(diphosphate) + Orthophosphate (R03409, EC 3.6.1.11, 3.6.1.40). Catalysed by exopolyphosphatase / guanosine-5'-triphosphate,3'-diphosphate pyrophosphatase: O1G22_04390, O1G22_18390, O1G22_24995.
- Guanosine 3',5'-bis(diphosphate) <=> GDP. Guanosine 3',5'-bis(diphosphate) + H2O <=> GDP + Diphosphate (R00336, EC 3.1.7.2). Catalysed by GTP diphosphokinase / guanosine-3',5'-bis(diphosphate) 3'-diphosphatase: O1G22_11380, relA.
- GDP <=> GTP. GTP + Pyruvate <=> GDP + Phosphoenolpyruvate (R00430, EC 2.7.1.40). Catalysed by pyruvate kinase: pyk.
- GTP <=> 3',5'-Cyclic GMP. GTP <=> 3',5'-Cyclic GMP + Diphosphate (R00434, EC 4.6.1.1). Catalysed by adenylate cyclase: O1G22_15850; adenylate cyclase, class 2: O1G22_23320.
- Guanine <=> GMP. GMP + Diphosphate <=> Guanine + 5-Phospho-alpha-D-ribose 1-diphosphate (R01229, EC 2.4.2.8). Catalysed by hypoxanthine phosphoribosyltransferase: hpt (O1G22_18630).
- Xanthine <=> Xanthosine 5'-phosphate. Xanthosine 5'-phosphate + Diphosphate <=> Xanthine + 5-Phospho-alpha-D-ribose 1-diphosphate (R02142, EC 2.4.2.8). Catalysed by hypoxanthine phosphoribosyltransferase: hpt.
- Xanthosine 5'-phosphate <=> Xanthosine. Xanthosine 5'-phosphate + H2O <=> Xanthosine + Orthophosphate (R02719, EC 3.1.3.5). Catalysed by 5'-nucleotidase: O1G22_33580; 5'-nucleotidase: O1G22_26500.
- Xanthosine <=> Xanthine. Xanthosine + Orthophosphate <=> Xanthine + alpha-D-Ribose 1-phosphate (R02297, EC 2.4.2.1). Catalysed by purine-nucleoside phosphorylase: O1G22_15905.
- dGTP <=> dGMP. dGTP + H2O <=> dGMP + Diphosphate (R01855, EC 3.6.1.-). Catalysed by XTP/dITP diphosphohydrolase: rdgB (O1G22_26225).
- dGTP <=> Deoxyguanosine. dGTP + H2O <=> Deoxyguanosine + Triphosphate (R01856, EC 3.1.5.1). Catalysed by dGTPase: O1G22_28695.
- Deoxyguanosine <=> dGMP. dGMP + H2O <=> Deoxyguanosine + Orthophosphate (R01968, EC 3.1.3.5). Catalysed by 5'-nucleotidase: O1G22_33580; 5'-nucleotidase: O1G22_26500.
- Deoxyguanosine <=> Guanine. Deoxyguanosine + Orthophosphate <=> Guanine + 2-Deoxy-D-ribose 1-phosphate (R01969, EC 2.4.2.1). Catalysed by purine-nucleoside phosphorylase: O1G22_15905.
- Tetrahydrofolate <=> 10-Formyltetrahydrofolate. 10-Formyltetrahydrofolate + H2O <=> Formate + Tetrahydrofolate (R00944, EC 3.5.1.10). Catalysed by formyltetrahydrofolate deformylase: purU (O1G22_23580), purU (O1G22_39850), purU (O1G22_42285).
- Folinic acid <=> 5,10-Methenyltetrahydrofolate. ATP + Folinic acid + H+ <=> ADP + Orthophosphate + 5,10-Methenyltetrahydrofolate (R02301, EC 6.3.3.2). Catalysed by 5-formyltetrahydrofolate cyclo-ligase: O1G22_24485.
- Tetrahydrofolate <=> 10-Formyltetrahydrofolate. L-Methionyl-tRNA + 10-Formyltetrahydrofolate <=> Tetrahydrofolate + N-Formylmethionyl-tRNA (R03940, EC 2.1.2.9). Catalysed by methionyl-tRNA formyltransferase: fmt (O1G22_34435).
- Tetrahydrofolate <=> 5,10-Methenyltetrahydrofolate. 5'-Phosphoribosylglycinamide + 5,10-Methenyltetrahydrofolate + H2O <=> 5'-Phosphoribosyl-N-formylglycinamide + Tetrahydrofolate (R04326, EC 2.1.2.2). Catalysed by phosphoribosylglycinamide formyltransferase 1: purN.
- L-Methionine <=> Methanethiol. O-Acetyl-L-homoserine + Methanethiol <=> L-Methionine + Acetate (R00651, EC 2.5.1.49). Catalysed by O-acetylhomoserine (thiol)-lyase: O1G22_06375.
- Thiosulfate <=> Sulfite. Thiosulfate + Cyanide ion <=> Sulfite + Thiocyanate (R01931, EC 2.8.1.1). Catalysed by thiosulfate/3-mercaptopyruvate sulfurtransferase: O1G22_11080, O1G22_22650.
- Adenylyl sulfate <=> P1,P4-Bis(5'-adenosyl)tetraphosphate. Adenylyl sulfate + ATP <=> Sulfate + P1,P4-Bis(5'-adenosyl)tetraphosphate (R01618, EC 2.7.7.53). Catalysed by ATP adenylyltransferase: O1G22_34145.
- AMP <=> Adenosine. ATP + Adenosine <=> ADP + AMP (R00185, EC 2.7.1.20). Catalysed by adenosine kinase: O1G22_11600, O1G22_30430, O1G22_43735.
- Adenosine <=> Adenine. Adenosine + Orthophosphate <=> Adenine + alpha-D-Ribose 1-phosphate (R01561, EC 2.4.2.1). Catalysed by purine-nucleoside phosphorylase: O1G22_15905; purine-nucleoside/S-methyl-5'-thioadenosine phosphorylase / adenosine deaminase: pgeF.
- AMP <=> Adenine. AMP + Diphosphate <=> Adenine + 5-Phospho-alpha-D-ribose 1-diphosphate (R00190, EC 2.4.2.7). Catalysed by adenine phosphoribosyltransferase: O1G22_34225.
- P1,P4-Bis(5'-adenosyl)tetraphosphate <=> ADP. ADP + ATP <=> Orthophosphate + P1,P4-Bis(5'-adenosyl)tetraphosphate (R00126, EC 2.7.7.53). Catalysed by ATP adenylyltransferase: O1G22_34145.
- ATP <=> 3',5'-Cyclic AMP. ATP <=> 3',5'-Cyclic AMP + Diphosphate (R00089, EC 4.6.1.1). Catalysed by adenylate cyclase: O1G22_15850; adenylate cyclase, class 2: O1G22_23320.
- 3',5'-Cyclic AMP <=> AMP. 3',5'-Cyclic AMP + H2O <=> AMP (R00191, EC 3.1.4.53). Catalysed by 3',5'-cyclic-AMP phosphodiesterase: O1G22_28360.
- dATP <=> dADP. dATP + Pyruvate <=> dADP + Phosphoenolpyruvate (R01138, EC 2.7.1.40). Catalysed by pyruvate kinase: pyk.
- dADP <=> dAMP. ATP + dAMP <=> ADP + dADP (R01547, EC 2.7.4.3). Catalysed by adenylate kinase: O1G22_16940.
- dAMP <=> Deoxyadenosine. dAMP + H2O <=> Deoxyadenosine + Orthophosphate (R02088, EC 3.1.3.5). Catalysed by 5'-nucleotidase: O1G22_33580; 5'-nucleotidase: O1G22_26500.
- Deoxyadenosine <=> Deoxyinosine. Deoxyadenosine + H2O <=> Deoxyinosine + Ammonia (R02556, EC 3.5.4.4). Catalysed by adenosine deaminase: O1G22_15980, O1G22_17240, O1G22_37760.
- Deoxyadenosine <=> Adenine. Deoxyadenosine + Orthophosphate <=> Adenine + 2-Deoxy-D-ribose 1-phosphate (R02557, EC 2.4.2.1). Catalysed by purine-nucleoside phosphorylase: O1G22_15905.
- Methanesulfonic acid <=> Sulfite. Methanesulfonic acid + Reduced FMN + Oxygen <=> FMN + Sulfite + H2O + Formaldehyde (R10206, EC 1.14.14.34, 1.14.14.5). Catalysed by FMN reductase: ssuE (O1G22_37705), O1G22_41250; alkanesulfonate monooxygenase: O1G22_37710.
- L-Methionine <=> Methanethiol. L-Methionine + H2O <=> Methanethiol + Ammonia + 2-Oxobutanoate (R00654, EC 4.4.1.11). Catalysed by methionine-gamma-lyase: O1G22_20980, O1G22_35455.
- Cob(I)yrinate a,c diamide <=> Adenosyl cobyrinate a,c diamide. Cob(I)yrinate a,c diamide + ATP <=> Adenosyl cobyrinate a,c diamide + Triphosphate (R05220, EC 2.5.1.17). Catalysed by cob(I)alamin adenosyltransferase: O1G22_13845; cob(I)alamin adenosyltransferase: cobO.
- 1-(5'-Phosphoribosyl)-5-amino-4-imidazolecarboxamide <=> 5-Amino-4-imidazolecarboxyamide. 1-(5'-Phosphoribosyl)-5-amino-4-imidazolecarboxamide + Diphosphate <=> 5-Amino-4-imidazolecarboxyamide + 5-Phospho-alpha-D-ribose 1-diphosphate (R04378, EC 2.4.2.7). Catalysed by adenine phosphoribosyltransferase: O1G22_34225.
- Hypoxanthine <=> Adenine. Adenine + H2O <=> Hypoxanthine + Ammonia (R01244, EC 3.5.4.2). Catalysed by adenine deaminase: O1G22_28310.
- Hypoxanthine <=> Deoxyinosine. Deoxyinosine + Orthophosphate <=> Hypoxanthine + 2-Deoxy-D-ribose 1-phosphate (R02748, EC 2.4.2.1). Catalysed by purine-nucleoside phosphorylase: O1G22_15905.
- IMP <=> Hypoxanthine. IMP + Diphosphate <=> Hypoxanthine + 5-Phospho-alpha-D-ribose 1-diphosphate (R01132, EC 2.4.2.8). Catalysed by hypoxanthine phosphoribosyltransferase: hpt.
- IMP <=> GMP. IMP + Ammonia + NADP+ <=> GMP + NADPH + H+ (R01134, EC 1.7.1.7). Catalysed by GMP reductase: O1G22_34465.
- Dimethylallyl diphosphate <=> tRNA containing 6-isopentenyladenosine. Dimethylallyl diphosphate + tRNA adenine <=> Diphosphate + tRNA containing 6-isopentenyladenosine (R01122, EC 2.5.1.75). Catalysed by tRNA dimethylallyltransferase: miaA (O1G22_11395).
- 3-Methyl-2-oxobutanoic acid <=> L-Valine. L-Valine + Pyruvate <=> 3-Methyl-2-oxobutanoic acid + L-Alanine (R01215, EC 2.6.1.66). Catalysed by alanine-synthesizing transaminase: O1G22_09075, O1G22_15620.
- 3-Methyl-2-oxobutanoic acid <=> L-Valine. L-Valine + H2O + NAD+ <=> 3-Methyl-2-oxobutanoic acid + Ammonia + NADH + H+ (R01434, EC 1.4.1.23, 1.4.1.9). Catalysed by leucine dehydrogenase: O1G22_39745; valine dehydrogenase (NAD+): O1G22_21985.
- 3-Methyl-2-oxobutanoic acid <=> [Dihydrolipoyllysine-residue (2-methylpropanoyl)transferase] S-(2-methylpropanoyl)dihydrolipoyllysine. 3-Methyl-2-oxobutanoic acid + Enzyme N6-(lipoyl)lysine <=> [Dihydrolipoyllysine-residue (2-methylpropanoyl)transferase] S-(2-methylpropanoyl)dihydrolipoyllysine + CO2 (R01701, EC 1.2.4.4). Catalysed by 2-oxoisovalerate dehydrogenase E1 component subunit alpha: pdhA; 2-oxoisovalerate dehydrogenase E1 component subunit beta: O1G22_20625, O1G22_20685.
- 2-Oxobutanoate <=> 2-(alpha-Hydroxypropyl)thiamine diphosphate. 2-Oxobutanoate + Thiamin diphosphate <=> 2-(alpha-Hydroxypropyl)thiamine diphosphate + CO2 (R10996, EC 1.2.4.4). Catalysed by 2-oxoisovalerate dehydrogenase E1 component subunit alpha: pdhA; 2-oxoisovalerate dehydrogenase E1 component subunit beta: O1G22_20625, O1G22_20685.
- 2-(alpha-Hydroxypropyl)thiamine diphosphate <=> Enzyme N6-(S-propyldihydrolipoyl)lysine. 2-(alpha-Hydroxypropyl)thiamine diphosphate + Enzyme N6-(lipoyl)lysine <=> Enzyme N6-(S-propyldihydrolipoyl)lysine + Thiamin diphosphate (R10997, EC 1.2.4.4). Catalysed by 2-oxoisovalerate dehydrogenase E1 component subunit alpha: pdhA; 2-oxoisovalerate dehydrogenase E1 component subunit beta: O1G22_20625, O1G22_20685.
- (S)-3-Methyl-2-oxopentanoic acid <=> L-Isoleucine. L-Isoleucine + NAD+ + H2O <=> (S)-3-Methyl-2-oxopentanoic acid + Ammonia + NADH + H+ (R02196, EC 1.4.1.9). Catalysed by leucine dehydrogenase: O1G22_39745.
- (S)-3-Methyl-2-oxopentanoic acid <=> [Dihydrolipoyllysine-residue (2-methylpropanoyl)transferase] S-(2-methylbutanoyl)dihydrolipoyllysine. (S)-3-Methyl-2-oxopentanoic acid + Enzyme N6-(lipoyl)lysine <=> [Dihydrolipoyllysine-residue (2-methylpropanoyl)transferase] S-(2-methylbutanoyl)dihydrolipoyllysine + CO2 (R04225, EC 1.2.4.4). Catalysed by 2-oxoisovalerate dehydrogenase E1 component subunit alpha: pdhA; 2-oxoisovalerate dehydrogenase E1 component subunit beta: O1G22_20625, O1G22_20685.
- (S)-2-Methylbutanoyl-CoA <=> [Dihydrolipoyllysine-residue (2-methylpropanoyl)transferase] S-(2-methylbutanoyl)dihydrolipoyllysine. (S)-2-Methylbutanoyl-CoA + Enzyme N6-(dihydrolipoyl)lysine <=> CoA + [Dihydrolipoyllysine-residue (2-methylpropanoyl)transferase] S-(2-methylbutanoyl)dihydrolipoyllysine (R03174, EC 2.3.1.168). Catalysed by 2-oxoisovalerate dehydrogenase E2 component (dihydrolipoyl transacylase): O1G22_04785, O1G22_20620, O1G22_20680.
- alpha-D-Glucose <=> D-Fructose (R00878, EC 5.3.1.5). Catalysed by xylose isomerase: xylA (O1G22_36040).
- D-Fructose <=> D-Fructose 6-phosphate. ATP + D-Fructose <=> ADP + D-Fructose 6-phosphate (R00760, EC 2.7.1.4). Catalysed by fructokinase: O1G22_09040, O1G22_31670.
- D-Fructose 1-phosphate <=> Glycerone phosphate. D-Fructose 1-phosphate <=> Glycerone phosphate + D-Glyceraldehyde (R02568, EC 4.1.2.13). Catalysed by fructose-bisphosphate aldolase, class II: fbaA, O1G22_36905, O1G22_41110.
- D-Fructose 1-phosphate <=> D-Fructose 1,6-bisphosphate. ATP + D-Fructose 1-phosphate <=> ADP + D-Fructose 1,6-bisphosphate (R13203, EC 2.7.1.56). Catalysed by 1-phosphofructokinase: pfkB (O1G22_24410).
- D-Fructose <=> D-Fructose 1-phosphate. Protein N(pi)-phospho-L-histidine + D-Fructose <=> Protein histidine + D-Fructose 1-phosphate (R03232, EC 2.7.1.202). Catalysed by fructose PTS system EIIBC or EIIC component: O1G22_24415.
- alpha-D-Glucose <=> beta-D-Glucose (R01602, EC 5.1.3.3). Catalysed by aldose 1-epimerase: O1G22_09015, O1G22_19500, O1G22_28950, O1G22_29040.
- beta-D-Glucose <=> beta-D-Glucose 6-phosphate. ATP + beta-D-Glucose <=> ADP + beta-D-Glucose 6-phosphate (R01600, EC 2.7.1.2). Catalysed by glucokinase: O1G22_08790, O1G22_23115, O1G22_30580, O1G22_36800.
- beta-D-Glucose <=> beta-D-Glucose 6-phosphate. Polyphosphate + beta-D-Glucose <=> Polyphosphate + beta-D-Glucose 6-phosphate (R02187, EC 2.7.1.63). Catalysed by polyphosphate glucokinase: O1G22_15320.
- alpha-D-Glucose 6-phosphate <=> alpha-D-Glucose. Protein N(pi)-phospho-L-histidine + D-Glucose <=> Protein histidine + alpha-D-Glucose 6-phosphate (R02738, EC 2.7.1.199). Catalysed by sugar PTS system EIIA component: O1G22_34835.
- CMP <=> Cytidine. CMP + H2O <=> Cytidine + Orthophosphate (R00511, EC 3.1.3.5). Catalysed by 5'-nucleotidase: O1G22_33580; 5'-nucleotidase: O1G22_26500.
- Cytidine <=> Uridine. Cytidine + H2O <=> Uridine + Ammonia (R01878, EC 3.5.4.5). Catalysed by cytidine deaminase: O1G22_16050.
- Uracil <=> Cytosine. Cytosine + H2O <=> Uracil + Ammonia (R00974, EC 3.5.4.1). Catalysed by cytosine/creatinine deaminase: O1G22_17300; cytosine/creatinine deaminase: O1G22_17875.
- Uracil <=> Pseudouridine 5'-phosphate. Uracil + D-Ribose 5-phosphate <=> Pseudouridine 5'-phosphate + H2O (R01055, EC 4.2.1.70). Catalysed by pseudouridylate synthase: O1G22_31580.
- CDP <=> CMP. ATP + CMP <=> ADP + CDP (R00512, EC 2.7.4.25). Catalysed by CMP/dCMP kinase: cmk (O1G22_32820).
- dCTP <=> dUTP. dCTP + H2O <=> dUTP + Ammonia (R02325, EC 3.5.4.13). Catalysed by dCTP deaminase: dcd (O1G22_19910).
- dUDP <=> dUMP. ATP + dUMP <=> ADP + dUDP (R02098, EC 2.7.4.9). Catalysed by dTMP kinase: tmk.
- (S)-5-Amino-3-oxohexanoic acid <=> L-3-Aminobutyryl-CoA. (S)-5-Amino-3-oxohexanoic acid + Acetyl-CoA <=> L-3-Aminobutyryl-CoA + Acetoacetate (R10564, EC 2.3.1.247). Catalysed by 3-keto-5-aminohexanoate cleavage enzyme: O1G22_43575.
- D-Proline <=> 1-Pyrroline-2-carboxylate. D-Proline + Oxygen <=> 1-Pyrroline-2-carboxylate + Hydrogen peroxide (R02894, EC 1.4.3.3). Catalysed by D-amino-acid oxidase: O1G22_07050.
- L-Serine <=> Dehydroalanine. L-Serine <=> Dehydroalanine + H2O (R00590, EC 4.3.1.17). Catalysed by L-serine dehydratase: O1G22_13310, O1G22_39900.
- L-Serine <=> L-Cysteine. L-Serine + Hydrogen sulfide <=> L-Cysteine + H2O (R00891, EC 4.2.1.22). Catalysed by cystathionine beta-synthase: O1G22_25060.
- L-Serine <=> 5,10-Methylenetetrahydromethanopterin. L-Serine + 5,6,7,8-Tetrahydromethanopterin <=> 5,10-Methylenetetrahydromethanopterin + Glycine + H2O (R09099, EC 2.1.2.1). Catalysed by glycine hydroxymethyltransferase: O1G22_13305, O1G22_13935, O1G22_16280, O1G22_39825.
- D-Glycerate <=> 2-Hydroxy-3-oxopropanoate. D-Glycerate + NAD+ <=> 2-Hydroxy-3-oxopropanoate + NADH + H+ (R01745, EC 1.1.1.60). Catalysed by 2-hydroxy-3-oxopropionate reductase: O1G22_09235.
- D-Glycerate <=> 2-Hydroxy-3-oxopropanoate. D-Glycerate + NADP+ <=> 2-Hydroxy-3-oxopropanoate + NADPH + H+ (R01747, EC 1.1.1.60). Catalysed by 2-hydroxy-3-oxopropionate reductase: O1G22_09235.
- Chitin <=> N-Acetyl-D-glucosamine. Chitin + H2O <=> N-Acetyl-D-glucosamine + Chitin (R01206, EC 3.2.1.14). Catalysed by chitinase: O1G22_13875.
- Chitosan <=> D-Glucosaminide. Chitosan + H2O <=> D-Glucosaminide + Chitosan (R02833, EC 3.2.1.132). Catalysed by chitosanase: O1G22_38600.
- Chitin <=> Chitobiose. Chitin + H2O <=> Chitobiose + Chitin (R02334, EC 3.2.1.14). Catalysed by chitinase: O1G22_13875.
- Chitobiose <=> N-Acetyl-D-glucosamine. Chitobiose + H2O <=> 2 N-Acetyl-D-glucosamine (R00022, EC 3.2.1.52). Catalysed by beta-N-acetylhexosaminidase: O1G22_02295, O1G22_10405, O1G22_27000; hexosaminidase: O1G22_16190, O1G22_25845, O1G22_26790.
- Uroporphyrinogen I <=> Coproporphyrinogen I. Uroporphyrinogen I <=> Coproporphyrinogen I + 4 CO2 (R04972, EC 4.1.1.37). Catalysed by uroporphyrinogen decarboxylase: hemE.
- Protoporphyrin <=> Magnesium protoporphyrin. ATP + Protoporphyrin + Magnesium cation + H2O <=> ADP + Orthophosphate + Magnesium protoporphyrin + 2 H+ (R03877, EC 6.6.1.1). Catalysed by magnesium chelatase subunit D: O1G22_32305.
- Heme <=> Heme O. Heme + H2O + trans,trans-Farnesyl diphosphate <=> Heme O + Diphosphate (R07411, EC 2.5.1.141). Catalysed by heme o synthase: O1G22_31820.
- Heme O <=> Heme A. Heme O + H2O + 2 Acceptor <=> Heme A + 2 Reduced acceptor (R07412, EC 1.17.99.9). Catalysed by heme a synthase: O1G22_31840.
- Heme <=> Biliverdin. Heme + 6 Reduced ferredoxin + 3 Oxygen + 6 H+ <=> Biliverdin + Fe2+ + CO + 6 Oxidized ferredoxin + 3 H2O (R11579, EC 1.14.15.20). Catalysed by heme oxygenase (biliverdin-producing, ferredoxin): O1G22_29735.
- Hydroxyproline <=> L-1-Pyrroline-3-hydroxy-5-carboxylate. Hydroxyproline + NAD+ <=> L-1-Pyrroline-3-hydroxy-5-carboxylate + NADH + H+ (R03291, EC 1.5.1.2). Catalysed by pyrroline-5-carboxylate reductase: proC.
- Hydroxyproline <=> L-1-Pyrroline-3-hydroxy-5-carboxylate. Hydroxyproline + NADP+ <=> L-1-Pyrroline-3-hydroxy-5-carboxylate + NADPH + H+ (R03293, EC 1.5.1.2). Catalysed by pyrroline-5-carboxylate reductase: proC.
- L-Proline <=> D-Proline (R01255, EC 5.1.1.4). Catalysed by proline racemase: O1G22_06515.
- alpha-D-Ribose 1-phosphate <=> D-Ribose 5-phosphate (R01057, EC 5.4.2.2). Catalysed by phosphoglucomutase: pgm.
- UMP <=> Uridine. UMP + H2O <=> Uridine + Orthophosphate (R00963, EC 3.1.3.5). Catalysed by 5'-nucleotidase: O1G22_33580; 5'-nucleotidase: O1G22_26500.
- UMP <=> Uracil. UMP + Diphosphate <=> Uracil + 5-Phospho-alpha-D-ribose 1-diphosphate (R00966, EC 2.4.2.9). Catalysed by uracil phosphoribosyltransferase: upp (O1G22_21800); pyrimidine operon attenuation protein / uracil phosphoribosyltransferase: pyrR (O1G22_34360).
- Thiamin diphosphate <=> Thiamin monophosphate. Thiamin diphosphate + H2O <=> Thiamin monophosphate + Orthophosphate (R00615, EC 3.6.1.15, 3.6.1.-). Catalysed by nucleoside-triphosphatase: O1G22_36460; ribosome biogenesis GTPase / thiamine phosphate phosphatase: rsgA.
- Thiamin diphosphate <=> Thiamin triphosphate. Thiamin diphosphate + ADP <=> Thiamin triphosphate + AMP (R11319, EC 2.7.4.3). Catalysed by adenylate kinase: O1G22_16940.
- 1-Phosphatidyl-D-myo-inositol <=> Inositol 1-phosphate. 1-Phosphatidyl-D-myo-inositol + H2O <=> Inositol 1-phosphate + 1,2-Diacyl-sn-glycerol (R03332, EC 3.1.4.3). Catalysed by phospholipase C: O1G22_04220, O1G22_06780, O1G22_07255, O1G22_37620.
- Inositol 1-phosphate <=> myo-Inositol. Inositol 1-phosphate + H2O <=> myo-Inositol + Orthophosphate (R01185, EC 3.1.3.25). Catalysed by myo-inositol-1(or 4)-monophosphatase: O1G22_04375, O1G22_11050, O1G22_26250.
- myo-Inositol <=> 2,4,6/3,5-Pentahydroxycyclohexanone. myo-Inositol + NAD+ <=> 2,4,6/3,5-Pentahydroxycyclohexanone + NADH + H+ (R01183, EC 1.1.1.18). Catalysed by myo-inositol 2-dehydrogenase / D-chiro-inositol 1-dehydrogenase: O1G22_04350, O1G22_06595, O1G22_08815, O1G22_37625, O1G22_40135.
- 2,4,6/3,5-Pentahydroxycyclohexanone <=> 3D-3,5/4-Trihydroxycyclohexane-1,2-dione. 2,4,6/3,5-Pentahydroxycyclohexanone <=> 3D-3,5/4-Trihydroxycyclohexane-1,2-dione + H2O (R02782, EC 4.2.1.44). Catalysed by inosose dehydratase: O1G22_04340, O1G22_06605, O1G22_27175.
- 3D-3,5/4-Trihydroxycyclohexane-1,2-dione <=> 5-Deoxy-D-glucuronate. 3D-3,5/4-Trihydroxycyclohexane-1,2-dione + H2O <=> 5-Deoxy-D-glucuronate (R08603, EC 3.7.1.22). Catalysed by 3D-(3,5/4)-trihydroxycyclohexane-1,2-dione acylhydrolase (decyclizing): iolD (O1G22_04330), iolD (O1G22_27195).
- 5-Deoxy-D-glucuronate <=> 2-Deoxy-5-keto-D-gluconic acid (R08503, EC 5.3.1.30). Catalysed by 5-deoxy-glucuronate isomerase: iolB (O1G22_04325), iolB (O1G22_27190).
- 1-Phosphatidyl-D-myo-inositol <=> Phosphatidyl-myo-inositol monomannoside. GDP-D-mannose + 1-Phosphatidyl-D-myo-inositol <=> GDP + Phosphatidyl-myo-inositol monomannoside (R12038, EC 2.4.1.345). Catalysed by phosphatidyl-myo-inositol alpha-mannosyltransferase: O1G22_34170.
- Phosphatidyl-myo-inositol monomannoside <=> Triacylated phosphatidyl-myo-inositol monomannoside. Acyl-CoA + Phosphatidyl-myo-inositol monomannoside <=> CoA + Triacylated phosphatidyl-myo-inositol monomannoside (R12039, EC 2.3.1.265). Catalysed by phosphatidylinositol dimannoside acyltransferase: O1G22_34165.
- Triacylated phosphatidyl-myo-inositol monomannoside <=> Triacylated phosphatidyl-myo-inositol dimannoside. GDP-D-mannose + Triacylated phosphatidyl-myo-inositol monomannoside <=> GDP + Triacylated phosphatidyl-myo-inositol dimannoside (R12041, EC 2.4.1.346). Catalysed by phosphatidyl-myo-inositol dimannoside synthase: O1G22_30545.
- Triacylated phosphatidyl-myo-inositol dimannoside <=> Triacylated phosphatidyl-myo-inositol trimannoside. GDP-D-mannose + Triacylated phosphatidyl-myo-inositol dimannoside <=> GDP + Triacylated phosphatidyl-myo-inositol trimannoside (R11994, EC 2.4.1.-). Catalysed by alpha-1,6-mannosyltransferase: O1G22_34730.
- Phosphatidyl-myo-inositol monomannoside <=> Phosphatidyl-myo-inositol dimannoside. GDP-D-mannose + Phosphatidyl-myo-inositol monomannoside <=> GDP + Phosphatidyl-myo-inositol dimannoside (R12040, EC 2.4.1.346). Catalysed by phosphatidyl-myo-inositol dimannoside synthase: O1G22_30545.
- Phosphatidyl-myo-inositol dimannoside <=> Triacylated phosphatidyl-myo-inositol dimannoside. Acyl-CoA + Phosphatidyl-myo-inositol dimannoside <=> CoA + Triacylated phosphatidyl-myo-inositol dimannoside (R12042, EC 2.3.1.265). Catalysed by phosphatidylinositol dimannoside acyltransferase: O1G22_34165.
- Menaquinone <=> Menaquinol. Menaquinone + H+ + NADH <=> Menaquinol + NAD+ (R02964, EC 1.6.5.2). Catalysed by NAD(P)H dehydrogenase (quinone): O1G22_01550; NAD(P)H dehydrogenase (quinone): O1G22_10885, O1G22_12630, O1G22_17960, wrbA (O1G22_43900); NAD(P)H dehydrogenase (quinone): O1G22_00235, O1G22_03305, O1G22_17510, O1G22_39170, O1G22_39495.
- 4-Hydroxybenzoate <=> 4-Hydroxybenzaldehyde. 4-Hydroxybenzaldehyde + NAD+ + H2O <=> 4-Hydroxybenzoate + NADH + H+ (R01293, EC 1.2.1.28). Catalysed by benzaldehyde dehydrogenase (NAD): O1G22_39455.
- 4-Hydroxybenzoate <=> 3,4-Dihydroxybenzoate. 4-Hydroxybenzoate + Oxygen + NADPH + H+ <=> 3,4-Dihydroxybenzoate + NADP+ + H2O (R01298, EC 1.14.13.2). Catalysed by p-hydroxybenzoate 3-monooxygenase: O1G22_25025, O1G22_35365.
- 2-Polyprenyl-6-methoxy-1,4-benzoquinone <=> 2-Polyprenyl-3-methyl-6-methoxy-1,4-benzoquinone. 2-Polyprenyl-6-methoxy-1,4-benzoquinone + S-Adenosyl-L-methionine <=> 2-Polyprenyl-3-methyl-6-methoxy-1,4-benzoquinone + S-Adenosyl-L-homocysteine (R08774). Catalysed by demethylmenaquinone methyltransferase / 2-methoxy-6-polyprenyl-1,4-benzoquinol methylase: O1G22_17715.
- Links Ubiquinol and Ubiquinone. 2 Ubiquinol + Oxygen + 4 H+ <=> 2 Ubiquinone + 2 H2O + 4 H+ (R11325, EC 7.1.1.7). Catalysed by cytochrome bd ubiquinol oxidase subunit I: O1G22_21405, O1G22_41350, O1G22_43960; cytochrome bd ubiquinol oxidase subunit II: cydB (O1G22_21410), O1G22_41345, cydB (O1G22_43955).
- L-Homocysteine <=> L-Methionine. S-Methyl-L-methionine + L-Homocysteine <=> 2 L-Methionine (R11063, EC 2.1.1.10). Catalysed by homocysteine S-methyltransferase: mmuM (O1G22_09560).
- meso-2,6-Diaminoheptanedioate <=> UDP-N-acetylmuramoyl-L-alanyl-gamma-D-glutamyl-meso-2,6-diaminopimelate. ATP + UDP-N-acetylmuramoyl-L-alanyl-D-glutamate + meso-2,6-Diaminoheptanedioate <=> ADP + Orthophosphate + UDP-N-acetylmuramoyl-L-alanyl-gamma-D-glutamyl-meso-2,6-diaminopimelate (R02788, EC 6.3.2.13). Catalysed by UDP-N-acetylmuramoyl-L-alanyl-D-glutamate--2,6-diaminopimelate ligase: O1G22_30765.
- UDP-N-acetylmuramoyl-L-alanyl-gamma-D-glutamyl-meso-2,6-diaminopimelate <=> UDP-N-acetylmuramoyl-L-alanyl-D-glutamyl-6-carboxy-L-lysyl-D-alanyl-D-alanine. ATP + UDP-N-acetylmuramoyl-L-alanyl-gamma-D-glutamyl-meso-2,6-diaminopimelate + D-Alanyl-D-alanine <=> ADP + Orthophosphate + UDP-N-acetylmuramoyl-L-alanyl-D-glutamyl-6-carboxy-L-lysyl-D-alanyl-D-alanine (R04617, EC 6.3.2.10). Catalysed by UDP-N-acetylmuramoyl-tripeptide--D-alanyl-D-alanine ligase: O1G22_30770.
- UDP-N-acetylmuramoyl-L-alanyl-D-glutamyl-6-carboxy-L-lysyl-D-alanyl-D-alanine <=> Undecaprenyl-diphospho-N-acetylmuramoyl-L-alanyl-D-glutamyl-meso-2,6-diaminopimeloyl-D-alanyl-D-alanine. UDP-N-acetylmuramoyl-L-alanyl-D-glutamyl-6-carboxy-L-lysyl-D-alanyl-D-alanine + di-trans,poly-cis-Undecaprenyl phosphate <=> UMP + Undecaprenyl-diphospho-N-acetylmuramoyl-L-alanyl-D-glutamyl-meso-2,6-diaminopimeloyl-D-alanyl-D-alanine (R05630, EC 2.7.8.13). Catalysed by phospho-N-acetylmuramoyl-pentapeptide-transferase: mraY (O1G22_30775).
- Undecaprenyl-diphospho-N-acetylmuramoyl-L-alanyl-D-glutamyl-meso-2,6-diaminopimeloyl-D-alanyl-D-alanine <=> Undecaprenyl-diphospho-N-acetylmuramoyl-(N-acetylglucosamine)-L-alanyl-D-glutamyl-meso-2,6-diaminopimeloyl-D-alanyl-D-alanine. Undecaprenyl-diphospho-N-acetylmuramoyl-L-alanyl-D-glutamyl-meso-2,6-diaminopimeloyl-D-alanyl-D-alanine + UDP-N-acetyl-alpha-D-glucosamine <=> Undecaprenyl-diphospho-N-acetylmuramoyl-(N-acetylglucosamine)-L-alanyl-D-glutamyl-meso-2,6-diaminopimeloyl-D-alanyl-D-alanine + UDP (R05032, EC 2.4.1.227). Catalysed by UDP-N-acetylglucosamine--N-acetylmuramyl-(pentapeptide) pyrophosphoryl-undecaprenol N-acetylglucosamine transferase: murG (O1G22_30790).
- Sucrose <=> D-Glucose + D-Fructose. Sucrose + H2O <=> D-Fructose + D-Glucose (R00801, EC 3.2.1.20, 3.2.1.26). Catalysed by alpha-glucosidase: O1G22_03595, O1G22_20370, O1G22_24095, O1G22_29920, O1G22_31770, O1G22_34815; beta-fructofuranosidase: O1G22_38300.
- alpha,alpha-Trehalose <=> D-Glucose. alpha,alpha-Trehalose + Orthophosphate <=> D-Glucose + beta-D-Glucose 1-phosphate (R02727, EC 2.4.1.64). Catalysed by alpha,alpha-trehalose phosphorylase: O1G22_04995.
- UDP-glucose <=> alpha,alpha'-Trehalose 6-phosphate. UDP-glucose + alpha-D-Glucose 6-phosphate <=> UDP + alpha,alpha'-Trehalose 6-phosphate (R02737, EC 2.4.1.15). Catalysed by trehalose 6-phosphate synthase: O1G22_23135.
- alpha,alpha'-Trehalose 6-phosphate <=> alpha,alpha-Trehalose. alpha,alpha'-Trehalose 6-phosphate + H2O <=> alpha,alpha-Trehalose + Orthophosphate (R02778, EC 3.1.3.12). Catalysed by trehalose 6-phosphate phosphatase: otsB (O1G22_23130).
- Cellulose <=> Cellobiose. Cellulose + H2O <=> Cellulose + Cellobiose (R02886, EC 3.2.1.91). Catalysed by cellulose 1,4-beta-cellobiosidase: O1G22_07925.
- Cellobiose <=> D-Glucose. Cellobiose + H2O <=> 2 D-Glucose (R00306, EC 3.2.1.21). Catalysed by beta-glucosidase: O1G22_00320, O1G22_01290, O1G22_12130, O1G22_29030; beta-glucosidase: O1G22_01330, O1G22_26705, O1G22_28410.
- Cellulose <=> Cellodextrin. Cellulose + H2O <=> Cellulose + Cellodextrin (R11307, EC 3.2.1.4). Catalysed by endoglucanase: O1G22_00275, O1G22_01110, O1G22_01115, O1G22_07930, O1G22_23430, O1G22_26515.
- Cellodextrin <=> Cellobiose. Cellodextrin + (n-2) H2O <=> (n-2) D-Glucose + Cellobiose (R02887, EC 3.2.1.21). Catalysed by beta-glucosidase: O1G22_00320, O1G22_01290, O1G22_12130, O1G22_29030; beta-glucosidase: O1G22_01330, O1G22_26705, O1G22_28410.
- Cellodextrin <=> Cellobiose (R11308, EC 3.2.1.4, 3.2.1.91). Catalysed by endoglucanase: O1G22_00275, O1G22_01110, O1G22_01115, O1G22_07930, O1G22_23430, O1G22_26515; cellulose 1,4-beta-cellobiosidase: O1G22_07925.
- beta-D-Glucoside <=> D-Glucose. beta-D-Glucoside + H2O <=> D-Glucose + ROH (R03527, EC 3.2.1.21). Catalysed by beta-glucosidase: O1G22_00320, O1G22_01290, O1G22_12130, O1G22_29030; beta-glucosidase: O1G22_01330, O1G22_26705, O1G22_28410.
- D-Glucuronolactone <=> D-Glucarate. D-Glucuronolactone + NAD+ + 2 H2O <=> D-Glucarate + NADH + H+ (R02957, EC 1.2.1.3). Catalysed by aldehyde dehydrogenase (NAD+): O1G22_15925, O1G22_18695, O1G22_29420, O1G22_33135, O1G22_37735.
- D-Glucarate <=> 5-Dehydro-4-deoxy-D-glucarate. D-Glucarate <=> 5-Dehydro-4-deoxy-D-glucarate + H2O (R02752, EC 4.2.1.40). Catalysed by glucarate dehydratase: O1G22_28325.
- 5-Dehydro-4-deoxy-D-glucarate <=> 2,5-Dioxopentanoate. 5-Dehydro-4-deoxy-D-glucarate <=> 2,5-Dioxopentanoate + H2O + CO2 (R02279, EC 4.2.1.41). Catalysed by 5-dehydro-4-deoxyglucarate dehydratase: O1G22_32015.
- D-Glucarate <=> 2-Dehydro-3-deoxy-D-glucarate. D-Glucarate <=> 2-Dehydro-3-deoxy-D-glucarate + H2O (R08056, EC 4.2.1.40). Catalysed by glucarate dehydratase: O1G22_28325.
- L-Xylulose <=> L-Xylulose 1-phosphate. ATP + L-Xylulose <=> ADP + L-Xylulose 1-phosphate (R01902, EC 2.7.1.5). Catalysed by rhamnulokinase: O1G22_05740.
- L-Arabinose <=> L-Ribulose (R01761, EC 5.3.1.4). Catalysed by L-arabinose isomerase: araA (O1G22_26935).
